Fatty acid biosynthesis - Nonlabens sp. MIC269
KEGG pathway nom00061
Organism: Nonlabens sp. MIC269 (Prokaryotes > Bacteria > Bacteroidota > Nonlabens)
The steps and any description are KEGG's general ones. This genome's genes are matched to them by orthology.
Class: Metabolism > Lipid metabolism

[Fatty acid biosynthesis, elongation (module M00083, complete in this genome)]
1) Acetyl-[acyl-carrier protein] + Malonyl-[acyl-carrier protein] => Acetoacetyl-[acp]. Acetyl-[acyl-carrier protein] + Malonyl-[acyl-carrier protein] <=> Acetoacetyl-[acp] + CO2 + Acyl-carrier protein (R04355, EC 2.3.1.179, 2.3.1.41). Catalysed by 3-oxoacyl-[acyl-carrier-protein] synthase I: AAT17_00985; 3-oxoacyl-[acyl-carrier-protein] synthase II: AAT17_06705.
2) Acetoacetyl-[acp] <=> (3R)-3-Hydroxybutanoyl-[acyl-carrier protein]. (3R)-3-Hydroxybutanoyl-[acyl-carrier protein] + NADP+ <=> Acetoacetyl-[acp] + NADPH + H+ (R04533, EC 1.1.1.100). Catalysed by 3-oxoacyl-[acyl-carrier protein] reductase: AAT17_00130, AAT17_02795, AAT17_09485.
3) (3R)-3-Hydroxybutanoyl-[acyl-carrier protein] <=> But-2-enoyl-[acyl-carrier protein]. (3R)-3-Hydroxybutanoyl-[acyl-carrier protein] <=> But-2-enoyl-[acyl-carrier protein] + H2O (R04428, EC 4.2.1.59). Catalysed by 3-hydroxyacyl-[acyl-carrier-protein] dehydratase: AAT17_00995; UDP-3-O-[3-hydroxymyristoyl] N-acetylglucosamine deacetylase / 3-hydroxyacyl-[acyl-carrier-protein] dehydratase: AAT17_00100.
4) But-2-enoyl-[acyl-carrier protein] <=> Butyryl-[acp]. Butyryl-[acp] + NAD+ <=> But-2-enoyl-[acyl-carrier protein] + NADH + H+ (R04429, EC 1.3.1.9). Catalysed by enoyl-[acyl-carrier protein] reductase I: AAT17_11800; enoyl-[acyl-carrier protein] reductase II: AAT17_12055. Alternatively: Butyryl-[acp] + NADP+ <=> But-2-enoyl-[acyl-carrier protein] + NADPH + H+ (R04430, EC 1.3.1.10, 1.3.1.104). Catalysed by enoyl-[acyl-carrier protein] reductase I: AAT17_11800; enoyl-[acyl-carrier protein] reductase III: AAT17_01000.
5) Butyryl-[acp] + Malonyl-[acyl-carrier protein] => 3-Oxohexanoyl-[acp]. Butyryl-[acp] + Malonyl-[acyl-carrier protein] <=> 3-Oxohexanoyl-[acp] + CO2 + Acyl-carrier protein (R04952, EC 2.3.1.179, 2.3.1.41). Catalysed by 3-oxoacyl-[acyl-carrier-protein] synthase I: AAT17_00985; 3-oxoacyl-[acyl-carrier-protein] synthase II: AAT17_06705.
6) 3-Oxohexanoyl-[acp] <=> (3R)-3-Hydroxyhexanoyl-[acyl-carrier protein]. (3R)-3-Hydroxyhexanoyl-[acyl-carrier protein] + NADP+ <=> 3-Oxohexanoyl-[acp] + NADPH + H+ (R04953, EC 1.1.1.100). Catalysed by 3-oxoacyl-[acyl-carrier protein] reductase: AAT17_00130, AAT17_02795, AAT17_09485.
7) (3R)-3-Hydroxyhexanoyl-[acyl-carrier protein] <=> trans-Hex-2-enoyl-[acp]. (3R)-3-Hydroxyhexanoyl-[acyl-carrier protein] <=> trans-Hex-2-enoyl-[acp] + H2O (R04954, EC 4.2.1.59). Catalysed by 3-hydroxyacyl-[acyl-carrier-protein] dehydratase: AAT17_00995; UDP-3-O-[3-hydroxymyristoyl] N-acetylglucosamine deacetylase / 3-hydroxyacyl-[acyl-carrier-protein] dehydratase: AAT17_00100.
8) trans-Hex-2-enoyl-[acp] <=> Hexanoyl-[acp]. Hexanoyl-[acp] + NAD+ <=> trans-Hex-2-enoyl-[acp] + NADH + H+ (R04955, EC 1.3.1.9). Catalysed by enoyl-[acyl-carrier protein] reductase I: AAT17_11800; enoyl-[acyl-carrier protein] reductase II: AAT17_12055. Alternatively: Hexanoyl-[acp] + NADP+ <=> trans-Hex-2-enoyl-[acp] + NADPH + H+ (R04956, EC 1.3.1.10, 1.3.1.104). Catalysed by enoyl-[acyl-carrier protein] reductase I: AAT17_11800; enoyl-[acyl-carrier protein] reductase III: AAT17_01000.
9) Hexanoyl-[acp] + Malonyl-[acyl-carrier protein] => 3-Oxooctanoyl-[acp]. Hexanoyl-[acp] + Malonyl-[acyl-carrier protein] <=> 3-Oxooctanoyl-[acp] + CO2 + Acyl-carrier protein (R04957, EC 2.3.1.179, 2.3.1.41). Catalysed by 3-oxoacyl-[acyl-carrier-protein] synthase I: AAT17_00985; 3-oxoacyl-[acyl-carrier-protein] synthase II: AAT17_06705.
10) 3-Oxooctanoyl-[acp] <=> (3R)-3-Hydroxyoctanoyl-[acyl-carrier protein]. (3R)-3-Hydroxyoctanoyl-[acyl-carrier protein] + NADP+ <=> 3-Oxooctanoyl-[acp] + NADPH + H+ (R04536, EC 1.1.1.100). Catalysed by 3-oxoacyl-[acyl-carrier protein] reductase: AAT17_00130, AAT17_02795, AAT17_09485.
11) (3R)-3-Hydroxyoctanoyl-[acyl-carrier protein] <=> trans-Oct-2-enoyl-[acp]. (3R)-3-Hydroxyoctanoyl-[acyl-carrier protein] <=> trans-Oct-2-enoyl-[acp] + H2O (R04537, EC 4.2.1.59). Catalysed by 3-hydroxyacyl-[acyl-carrier-protein] dehydratase: AAT17_00995; UDP-3-O-[3-hydroxymyristoyl] N-acetylglucosamine deacetylase / 3-hydroxyacyl-[acyl-carrier-protein] dehydratase: AAT17_00100.
12) trans-Oct-2-enoyl-[acp] <=> Octanoyl-[acp]. Octanoyl-[acp] + NAD+ <=> trans-Oct-2-enoyl-[acp] + NADH + H+ (R04958, EC 1.3.1.9). Catalysed by enoyl-[acyl-carrier protein] reductase I: AAT17_11800; enoyl-[acyl-carrier protein] reductase II: AAT17_12055. Alternatively: Octanoyl-[acp] + NADP+ <=> trans-Oct-2-enoyl-[acp] + NADPH + H+ (R04959, EC 1.3.1.10, 1.3.1.104). Catalysed by enoyl-[acyl-carrier protein] reductase I: AAT17_11800; enoyl-[acyl-carrier protein] reductase III: AAT17_01000.
13) Octanoyl-[acp] + Malonyl-[acyl-carrier protein] => 3-Oxodecanoyl-[acp]. Octanoyl-[acp] + Malonyl-[acyl-carrier protein] <=> 3-Oxodecanoyl-[acp] + CO2 + Acyl-carrier protein (R04960, EC 2.3.1.179, 2.3.1.41). Catalysed by 3-oxoacyl-[acyl-carrier-protein] synthase I: AAT17_00985; 3-oxoacyl-[acyl-carrier-protein] synthase II: AAT17_06705.
14) 3-Oxodecanoyl-[acp] <=> (3R)-3-Hydroxydecanoyl-[acyl-carrier protein]. (3R)-3-Hydroxydecanoyl-[acyl-carrier protein] + NADP+ <=> 3-Oxodecanoyl-[acp] + NADPH (R04534, EC 1.1.1.100). Catalysed by 3-oxoacyl-[acyl-carrier protein] reductase: AAT17_00130, AAT17_02795, AAT17_09485.
15) (3R)-3-Hydroxydecanoyl-[acyl-carrier protein] <=> trans-Dec-2-enoyl-[acp]. (3R)-3-Hydroxydecanoyl-[acyl-carrier protein] <=> trans-Dec-2-enoyl-[acp] + H2O (R04535, EC 4.2.1.59). Catalysed by 3-hydroxyacyl-[acyl-carrier-protein] dehydratase: AAT17_00995; UDP-3-O-[3-hydroxymyristoyl] N-acetylglucosamine deacetylase / 3-hydroxyacyl-[acyl-carrier-protein] dehydratase: AAT17_00100.
16) trans-Dec-2-enoyl-[acp] <=> Decanoyl-[acp]. Decanoyl-[acp] + NAD+ <=> trans-Dec-2-enoyl-[acp] + NADH + H+ (R04961, EC 1.3.1.9). Catalysed by enoyl-[acyl-carrier protein] reductase I: AAT17_11800; enoyl-[acyl-carrier protein] reductase II: AAT17_12055. Alternatively: Decanoyl-[acp] + NADP+ <=> trans-Dec-2-enoyl-[acp] + NADPH + H+ (R04962, EC 1.3.1.10, 1.3.1.104). Catalysed by enoyl-[acyl-carrier protein] reductase I: AAT17_11800; enoyl-[acyl-carrier protein] reductase III: AAT17_01000.
17) Decanoyl-[acp] + Malonyl-[acyl-carrier protein] => 3-Oxododecanoyl-[acp]. Decanoyl-[acp] + Malonyl-[acyl-carrier protein] <=> 3-Oxododecanoyl-[acp] + CO2 + Acyl-carrier protein (R04963, EC 2.3.1.179, 2.3.1.41). Catalysed by 3-oxoacyl-[acyl-carrier-protein] synthase I: AAT17_00985; 3-oxoacyl-[acyl-carrier-protein] synthase II: AAT17_06705.
18) 3-Oxododecanoyl-[acp] <=> (3R)-3-Hydroxydodecanoyl-[acyl-carrier protein]. (3R)-3-Hydroxydodecanoyl-[acyl-carrier protein] + NADP+ <=> 3-Oxododecanoyl-[acp] + NADPH + H+ (R04964, EC 1.1.1.100). Catalysed by 3-oxoacyl-[acyl-carrier protein] reductase: AAT17_00130, AAT17_02795, AAT17_09485.
19) (3R)-3-Hydroxydodecanoyl-[acyl-carrier protein] <=> trans-Dodec-2-enoyl-[acp]. (3R)-3-Hydroxydodecanoyl-[acyl-carrier protein] <=> trans-Dodec-2-enoyl-[acp] + H2O (R04965, EC 4.2.1.59). Catalysed by 3-hydroxyacyl-[acyl-carrier-protein] dehydratase: AAT17_00995; UDP-3-O-[3-hydroxymyristoyl] N-acetylglucosamine deacetylase / 3-hydroxyacyl-[acyl-carrier-protein] dehydratase: AAT17_00100.
20) trans-Dodec-2-enoyl-[acp] <=> Dodecanoyl-[acyl-carrier protein]. Dodecanoyl-[acyl-carrier protein] + NAD+ <=> trans-Dodec-2-enoyl-[acp] + NADH + H+ (R04724, EC 1.3.1.9). Catalysed by enoyl-[acyl-carrier protein] reductase I: AAT17_11800; enoyl-[acyl-carrier protein] reductase II: AAT17_12055. Alternatively: Dodecanoyl-[acyl-carrier protein] + NADP+ <=> trans-Dodec-2-enoyl-[acp] + NADPH + H+ (R04725, EC 1.3.1.10, 1.3.1.104). Catalysed by enoyl-[acyl-carrier protein] reductase I: AAT17_11800; enoyl-[acyl-carrier protein] reductase III: AAT17_01000.
21) Dodecanoyl-[acyl-carrier protein] + Malonyl-[acyl-carrier protein] => 3-Oxotetradecanoyl-[acp]. Dodecanoyl-[acyl-carrier protein] + Malonyl-[acyl-carrier protein] <=> 3-Oxotetradecanoyl-[acp] + CO2 + Acyl-carrier protein (R04726, EC 2.3.1.179, 2.3.1.41). Catalysed by 3-oxoacyl-[acyl-carrier-protein] synthase I: AAT17_00985; 3-oxoacyl-[acyl-carrier-protein] synthase II: AAT17_06705.
22) 3-Oxotetradecanoyl-[acp] <=> (3R)-3-Hydroxytetradecanoyl-[acyl-carrier protein]. (3R)-3-Hydroxytetradecanoyl-[acyl-carrier protein] + NADP+ <=> 3-Oxotetradecanoyl-[acp] + NADPH + H+ (R04566, EC 1.1.1.100). Catalysed by 3-oxoacyl-[acyl-carrier protein] reductase: AAT17_00130, AAT17_02795, AAT17_09485.
23) (3R)-3-Hydroxytetradecanoyl-[acyl-carrier protein] <=> trans-Tetradec-2-enoyl-[acp]. (3R)-3-Hydroxytetradecanoyl-[acyl-carrier protein] <=> trans-Tetradec-2-enoyl-[acp] + H2O (R04568, EC 4.2.1.59). Catalysed by 3-hydroxyacyl-[acyl-carrier-protein] dehydratase: AAT17_00995; UDP-3-O-[3-hydroxymyristoyl] N-acetylglucosamine deacetylase / 3-hydroxyacyl-[acyl-carrier-protein] dehydratase: AAT17_00100.
24) trans-Tetradec-2-enoyl-[acp] <=> Tetradecanoyl-[acp]. Tetradecanoyl-[acp] + NAD+ <=> trans-Tetradec-2-enoyl-[acp] + NADH + H+ (R04966, EC 1.3.1.9). Catalysed by enoyl-[acyl-carrier protein] reductase I: AAT17_11800; enoyl-[acyl-carrier protein] reductase II: AAT17_12055. Alternatively: Tetradecanoyl-[acp] + NADP+ <=> trans-Tetradec-2-enoyl-[acp] + NADPH + H+ (R04967, EC 1.3.1.10, 1.3.1.104). Catalysed by enoyl-[acyl-carrier protein] reductase I: AAT17_11800; enoyl-[acyl-carrier protein] reductase III: AAT17_01000.
25) Tetradecanoyl-[acp] + Malonyl-[acyl-carrier protein] => 3-Oxohexadecanoyl-[acp]. Tetradecanoyl-[acp] + Malonyl-[acyl-carrier protein] <=> 3-Oxohexadecanoyl-[acp] + CO2 + Acyl-carrier protein (R04968, EC 2.3.1.179, 2.3.1.41). Catalysed by 3-oxoacyl-[acyl-carrier-protein] synthase I: AAT17_00985; 3-oxoacyl-[acyl-carrier-protein] synthase II: AAT17_06705.
26) 3-Oxohexadecanoyl-[acp] <=> (3R)-3-Hydroxypalmitoyl-[acyl-carrier protein]. (3R)-3-Hydroxypalmitoyl-[acyl-carrier protein] + NADP+ <=> 3-Oxohexadecanoyl-[acp] + NADPH + H+ (R04543, EC 1.1.1.100). Catalysed by 3-oxoacyl-[acyl-carrier protein] reductase: AAT17_00130, AAT17_02795, AAT17_09485.
27) (3R)-3-Hydroxypalmitoyl-[acyl-carrier protein] <=> trans-Hexadec-2-enoyl-[acp]. (3R)-3-Hydroxypalmitoyl-[acyl-carrier protein] <=> trans-Hexadec-2-enoyl-[acp] + H2O (R04544, EC 4.2.1.59). Catalysed by 3-hydroxyacyl-[acyl-carrier-protein] dehydratase: AAT17_00995; UDP-3-O-[3-hydroxymyristoyl] N-acetylglucosamine deacetylase / 3-hydroxyacyl-[acyl-carrier-protein] dehydratase: AAT17_00100.
28) trans-Hexadec-2-enoyl-[acp] <=> Hexadecanoyl-[acp]. Hexadecanoyl-[acp] + NAD+ <=> trans-Hexadec-2-enoyl-[acp] + NADH + H+ (R04969, EC 1.3.1.9). Catalysed by enoyl-[acyl-carrier protein] reductase I: AAT17_11800; enoyl-[acyl-carrier protein] reductase II: AAT17_12055. Alternatively: Hexadecanoyl-[acp] + NADP+ <=> trans-Hexadec-2-enoyl-[acp] + NADPH + H+ (R04970, EC 1.3.1.10, 1.3.1.104). Catalysed by enoyl-[acyl-carrier protein] reductase I: AAT17_11800; enoyl-[acyl-carrier protein] reductase III: AAT17_01000.

[Fatty acid biosynthesis, initiation (module M00082, complete in this genome)]
1) Acetyl-CoA <=> Malonyl-CoA. ATP + Acetyl-CoA + HCO3- <=> ADP + Orthophosphate + Malonyl-CoA (R00742, EC 6.4.1.2). Catalysed by acetyl-CoA carboxylase, biotin carboxylase subunit: AAT17_06760; acetyl-CoA carboxylase carboxyl transferase subunit alpha: AAT17_12275; acetyl-CoA carboxylase carboxyl transferase subunit beta: AAT17_05310; acetyl-CoA carboxylase biotin carboxyl carrier protein: AAT17_06765.
2) Malonyl-CoA => Malonyl-[acyl-carrier protein]. Malonyl-CoA + Acyl-carrier protein <=> CoA + Malonyl-[acyl-carrier protein] (R01626, EC 2.3.1.39). Catalysed by [acyl-carrier-protein] S-malonyltransferase: AAT17_06400.
3) From the substrate of step 1: Acetyl-CoA => Acetyl-[acyl-carrier protein]. Reaction R01624. No gene is listed for this step.
4) Acetyl-[acyl-carrier protein] + Malonyl-[acyl-carrier protein] => Acetoacetyl-[acp]. Reaction R04355 (AAT17_00985, AAT17_06705), as in step 1 of module M00083.
- Alternative to steps 3-4: Acetyl-CoA + Malonyl-[acyl-carrier protein] => Acetoacetyl-[acp]. Acetyl-CoA + Malonyl-[acyl-carrier protein] <=> Acetoacetyl-[acp] + CoA + CO2 (R10707, EC 2.3.1.180). Catalysed by 3-oxoacyl-[acyl-carrier-protein] synthase III: AAT17_01590, AAT17_06770, AAT17_09710.

[Further reactions]
- Hexadecanoic acid => Palmitoyl-CoA. ATP + Hexadecanoic acid + CoA <=> AMP + Palmitoyl-CoA + Diphosphate (R01280, EC 6.2.1.3). Catalysed by long-chain-fatty-acid---CoA ligase: AAT17_01105.
- Acyl-[acyl-carrier protein] + Malonyl-[acyl-carrier protein] => 3-Oxoacyl-[acyl-carrier protein]. Acyl-[acyl-carrier protein] + Malonyl-[acyl-carrier protein] <=> 3-Oxoacyl-[acyl-carrier protein] + CO2 + Acyl-carrier protein (R02768, EC 2.3.1.179, 2.3.1.41). Catalysed by 3-oxoacyl-[acyl-carrier-protein] synthase I: AAT17_00985; 3-oxoacyl-[acyl-carrier-protein] synthase II: AAT17_06705.
- 3-Oxoacyl-[acyl-carrier protein] <=> (3R)-3-Hydroxyacyl-[acyl-carrier protein]. (3R)-3-Hydroxyacyl-[acyl-carrier protein] + NADP+ <=> 3-Oxoacyl-[acyl-carrier protein] + NADPH + H+ (R02767, EC 1.1.1.100). Catalysed by 3-oxoacyl-[acyl-carrier protein] reductase: AAT17_00130, AAT17_02795, AAT17_09485.
- (3R)-3-Hydroxyacyl-[acyl-carrier protein] <=> trans-2,3-Dehydroacyl-[acyl-carrier protein]. (3R)-3-Hydroxyacyl-[acyl-carrier protein] <=> trans-2,3-Dehydroacyl-[acyl-carrier protein] + H2O (R10208, EC 4.2.1.59). Catalysed by 3-hydroxyacyl-[acyl-carrier-protein] dehydratase: AAT17_00995; UDP-3-O-[3-hydroxymyristoyl] N-acetylglucosamine deacetylase / 3-hydroxyacyl-[acyl-carrier-protein] dehydratase: AAT17_00100.
- trans-2,3-Dehydroacyl-[acyl-carrier protein] <=> Acyl-[acyl-carrier protein]. Acyl-[acyl-carrier protein] + NAD+ <=> trans-2,3-Dehydroacyl-[acyl-carrier protein] + NADH + H+ (R01403, EC 1.3.1.9). Catalysed by enoyl-[acyl-carrier protein] reductase I: AAT17_11800; enoyl-[acyl-carrier protein] reductase II: AAT17_12055.
- trans-2,3-Dehydroacyl-[acyl-carrier protein] <=> Acyl-[acyl-carrier protein]. Acyl-[acyl-carrier protein] + NADP+ <=> trans-2,3-Dehydroacyl-[acyl-carrier protein] + NADPH + H+ (R01404, EC 1.3.1.10, 1.3.1.104). Catalysed by enoyl-[acyl-carrier protein] reductase I: AAT17_11800; enoyl-[acyl-carrier protein] reductase III: AAT17_01000.
- Hexadecanoyl-[acp] + Malonyl-[acyl-carrier protein] => 3-Oxostearoyl-[acp]. Hexadecanoyl-[acp] + Malonyl-[acyl-carrier protein] <=> 3-Oxostearoyl-[acp] + Acyl-carrier protein + CO2 (R07762, EC 2.3.1.179, 2.3.1.41). Catalysed by 3-oxoacyl-[acyl-carrier-protein] synthase I: AAT17_00985; 3-oxoacyl-[acyl-carrier-protein] synthase II: AAT17_06705.
- 3-Oxostearoyl-[acp] <=> (3R)-3-Hydroxyoctadecanoyl-[acyl-carrier protein]. 3-Oxostearoyl-[acp] + NADPH + H+ <=> (3R)-3-Hydroxyoctadecanoyl-[acyl-carrier protein] + NADP+ (R07763, EC 1.1.1.100). Catalysed by 3-oxoacyl-[acyl-carrier protein] reductase: AAT17_00130, AAT17_02795, AAT17_09485.
- (3R)-3-Hydroxyoctadecanoyl-[acyl-carrier protein] <=> (2E)-Octadecenoyl-[acp]. (3R)-3-Hydroxyoctadecanoyl-[acyl-carrier protein] <=> (2E)-Octadecenoyl-[acp] + H2O (R07764, EC 2.3.1.-, 4.2.1.-). Catalysed by 3-hydroxyacyl-[acyl-carrier-protein] dehydratase: AAT17_00995.
- (2E)-Octadecenoyl-[acp] <=> Octadecanoyl-[acyl-carrier protein]. (2E)-Octadecenoyl-[acp] + NADH + H+ <=> Octadecanoyl-[acyl-carrier protein] + NAD+ (R07765, EC 1.3.1.9). Catalysed by enoyl-[acyl-carrier protein] reductase I: AAT17_11800; enoyl-[acyl-carrier protein] reductase II: AAT17_12055.
- Octadecanoyl-[acyl-carrier protein] => Oleoyl-[acyl-carrier protein]. Octadecanoyl-[acyl-carrier protein] + 2 Reduced ferredoxin + Oxygen + 2 H+ <=> Oleoyl-[acyl-carrier protein] + 2 Oxidized ferredoxin + 2 H2O (R03370, EC 1.14.19.2). Catalysed by acyl-[acyl-carrier protein] desaturase: AAT17_08605.
- Hexadecanoyl-[acp] => Hexadecenoyl-[acyl-carrier protein]. Hexadecanoyl-[acp] + 2 Reduced ferredoxin + Oxygen + 2 H+ <=> Hexadecenoyl-[acyl-carrier protein] + 2 Oxidized ferredoxin + 2 H2O (R08161, EC 1.14.19.2). Catalysed by acyl-[acyl-carrier protein] desaturase: AAT17_08605.
- Long-chain fatty acid => Long-chain acyl-CoA. ATP + Long-chain fatty acid + CoA <=> AMP + Diphosphate + Long-chain acyl-CoA (R00390, EC 6.2.1.3). Catalysed by long-chain-fatty-acid---CoA ligase: AAT17_01105.

[Other genes on the map]
- AAT17_00980: acyl carrier protein [K02078]
- AAT17_06700: acyl carrier protein [K02078]

[Modules complete in this genome]
- beta-Oxidation, acyl-CoA synthesis (M00086)
- Fatty acid biosynthesis, initiation (M00082)
- Fatty acid biosynthesis, elongation (M00083)
